output_orthofinder_from_IAI1 (PaulineGHG/aucomana): fucose degradation
Organism: an organism or community that the file does not name
3 reactions and 3 genes.

- α-L-fucopyranose <-> L-fuculose in the cytosol. L-fucose isomerase, encoded by SF2816.
- L-fuculose 1-phosphate -> glycerone phosphate + (S)-lactaldehyde in the cytosol. L-fuculose-1-phosphate aldolase, encoded by SF2814.
- α-L-fucopyranose <-> β-L-fucopyranose in the cytosol. L-fucose mutarotase, encoded by SF2818.